MetaCyc:L-methionine biosynthesis II in an organism or community that the file does not name
Subsystem of Model Exported from COBRA Toolbox (emilpaulitz/PCM), a genome-scale metabolic model of an organism or community that the file does not name. It holds 4 reactions and 7 genes.

1. 5-Methyltetrahydropteroyltri-L-glutamate:L-homocysteine S-methyltransferase (R04405), EC 2.1.1.14
   Homocysteine + 5-Methyltetrahydropteroyltri-L-glutamate => L-Methionine + Tetrahydropteroyltri-L-glutamate  (chloroplast)
   Genes: TAV2_LOCUS21297 or lcl_OU466859.2_prot_CAH2055177.1_2855 or lcl_OU466862.2_prot_CAH2072242.1_2370 or lcl_OU466862.2_prot_CAH2072483.1_2611
   Rhea 21196, 21197; KEGG R04405; MetaNetX MNXR145603

2. H-Ser kinase (HSerK_h), EC 2.7.1.39
   Adenosine 5-triphosphate + Homoserine => Adenosine 5-diphosphate + H+, proton + O-Phosphohomoserine  (chloroplast)
   Genes: TAV2_LOCUS10301 or lcl_OU466859.2_prot_CAH2051469.1_368
   Rhea 13985, 13986; KEGG R01771; MetaNetX MNXR100737

3. R11100, EC 4.1.99.1, 4.1.99.2, 4.3.1.17, 4.3.3.8
   Dehydroalanine => 2-Iminopropanoate  (chloroplast)
   Genes: P25306
   Rhea 40667, 40668; KEGG R11100; MetaNetX MNXR114400
   Note: Evidence and GPR from Uniprot or BRENDA

4. 2-iminopropanoate aminohydrolase (R11099), EC 3.5.99.10, 4.1.99.1, 4.1.99.2, 4.3.1.17
   H2O, water + 2-Iminopropanoate => Ammonia + Pyruvate  (chloroplast)
   Genes: P25306
   Rhea 40671, 40672; KEGG R11099; MetaNetX MNXR114399
   Note: Evidence and GPR from Uniprot or BRENDA